A KEGG organism pathway
Organism: Lactobacillus acidophilus NCFM (Prokaryotes > Bacteria > Bacilli > Lactobacillus)
Derived from the reference map by orthology, which does not show that the pathway is active here.

Genes
- LBA0668: undecaprenyl-phosphateN-acetyl-glucosaminyltransfera se [K02851; EC 2.7.8.33, 2.7.8.35]
- LBA1416: glycosyl transferase [K11936; EC 2.4.1.-]

The pathway described above: Exopolysaccharide biosynthesis - Lactobacillus acidophilus NCFM
KEGG pathway lac00543
Class: Metabolism > Glycan biosynthesis and metabolism

Extracellular polysaccharides or exopolysaccharides (EPS) are diverse macromolecules synthesized by microorganisms and secreted into the surrounding environment. Major parts of biofilms for bacterial communities are formed by exopolysaccharides, such as colonic acid, alginate, Psl polysaccharide, poly-N-acetyl-glucosamine and vibrio polysaccharide. Other examples of EPSs include amylovoran and stewartan in plant-pathogenic bacteria, as well as industrially used xanthan.
